EMBL GEMs Staphylococcus xylosus HKUOPL8: Transport
Organism: Staphylococcus xylosus HKUOPL8
78 reactions and 90 genes.
The model file names no subsystems; reactions are grouped by the subsystem or pathway that their identifiers have in BiGG, VMH, KEGG or MetaCyc, so a group may be only a fragment of its pathway.

- H+ [extracellular space] + 2-Phosphoglycolate [extracellular space] <-> 2-Phosphoglycolate [cytosol] + H+ [cytosol]. 2 Phosphoglycolate transport inout via proton symport, no gene assigned.
- Phosphoenolpyruvate [cytosol] + N-Acetyl-D-glucosamine [extracellular space] -> N-Acetyl-D-glucosamine 6-phosphate [cytosol] + Pyruvate [cytosol]. N-Acetyl-D-glucosamine transport via PEP:Pyr PTS, encoded by nagE [WP_029377037_1].
- L-Arabinose [extracellular space] + H+ [extracellular space] <-> L-Arabinose [cytosol] + H+ [cytosol]. L-arabinose transport via proton symport, encoded by WP_038679121.1.
- L-Aspartate [extracellular space] + H+ [extracellular space] <-> L-Aspartate [cytosol] + H+ [cytosol]. L aspartate reversible transport via proton symport, encoded by WP_029376888.1.
- R R 2 3 Butanediol [cytosol] <-> R R 2 3 Butanediol [extracellular space]. R R  butanediol transport, no gene assigned.
- ATP [cytosol] + H2O [cytosol] + Butanesulfonate [extracellular space] -> ADP [cytosol] + H+ [cytosol] + Phosphate [cytosol] + Butanesulfonate [cytosol]. Butanesulfonate transport via ABC system, no gene assigned.
- Cadmium [cytosol] + H+ [extracellular space] + Potassium [extracellular space] -> H+ [cytosol] + Potassium [cytosol] + Cadmium [extracellular space]. Cadminum transport out via antiport, encoded by czrB [WP_029378020_1].
- ATP [cytosol] + H2O [cytosol] + Cellulose (n=6 repeating units) [extracellular space] -> ADP [cytosol] + H+ [cytosol] + Phosphate [cytosol] + Cellulose (n=6 repeating units) [cytosol]. Oligo-cellulose (6) transport via ABC system, no gene assigned.
- ATP [cytosol] + H2O [cytosol] + Choline [extracellular space] -> ADP [cytosol] + Choline [cytosol] + H+ [cytosol] + Phosphate [cytosol]. Choline transport via ABC system, encoded by (DYA11_RS10315 [WP_029377702_1] and DYA11_RS10320 [WP_029377703_1]) or (DYA11_RS02605 [WP_017722793_1] and DYA11_RS02610 [WP_029378320_1] and DYA11_RS02615 [WP_029378321_1] and WP_080704783.1).
- Calcium [extracellular space] + Citrate [extracellular space] + H+ [extracellular space] -> Calcium [cytosol] + Citrate [cytosol] + H+ [cytosol]. Citrate transport in via Ca complex, encoded by WP_038678178.1.
- H+ [cytosol] + 2 Chloride [extracellular space] <-> 2 Chloride [cytosol] + H+ [extracellular space]. Chloride transport via proton antiport (2:1) (periplasm), no gene assigned.
- ATP [cytosol] + H2O [cytosol] + Co2+ [extracellular space] -> ADP [cytosol] + Co2+ [cytosol] + H+ [cytosol] + Phosphate [cytosol]. Cobalt transport via ABC system, encoded by (DYA11_RS08910 [WP_029379087_1] and WP_038678271.1) or (DYA11_RS03770 [WP_029378527_1] and DYA11_RS03775 [WP_029378528_1] and DYA11_RS03765 [WP_038678967_1]).
- ATP [cytosol] + H2O [cytosol] + L-Carnitine [extracellular space] -> ADP [cytosol] + L-Carnitine [cytosol] + H+ [cytosol] + Phosphate [cytosol]. L-carnitine transport via ABC system, encoded by (DYA11_RS10315 [WP_029377702_1] and DYA11_RS10320 [WP_029377703_1]) or (DYA11_RS02605 [WP_017722793_1] and DYA11_RS02610 [WP_029378320_1] and DYA11_RS02615 [WP_029378321_1] and WP_080704783.1).
- ATP [cytosol] + Cu2+ [cytosol] + H2O [cytosol] -> ADP [cytosol] + H+ [cytosol] + Phosphate [cytosol] + Cu2+ [extracellular space]. Copper export via ATPase (EC 3.6.3.4), encoded by WP_038679195.1 or WP_038679371.1.
- D-Alanine [extracellular space] + H+ [extracellular space] <-> D-Alanine [cytosol] + H+ [cytosol]. D-alanine transport via proton symport, encoded by alsT [WP_029377381_1] or DYA11_RS09190 [WP_029379137_1] or WP_038679017.1.
- Dodecanoate (n-C12:0) [periplasm] + H+ [periplasm] -> Dodecanoate (n-C12:0) [cytosol] + H+ [cytosol]. Dodecanoate transport via proton symport, no gene assigned.
- H+ [extracellular space] + D-Serine [extracellular space] <-> H+ [cytosol] + D-Serine [cytosol]. D-serine transport via proton symport, encoded by WP_038679017.1.
- Ethanolamine [extracellular space] + H+ [extracellular space] -> Ethanolamine [cytosol] + H+ [cytosol]. Ethanolamine transport inout via proton symport, encoded by eutH [WP_038679273_1].
- ATP [cytosol] + H2O [cytosol] + Fe2+ [extracellular space] -> ADP [cytosol] + Fe2+ [cytosol] + H+ [cytosol] + Phosphate [cytosol]. Iron (II) transport via ABC system, encoded by ychF [WP_029378814_1] or feoB [WP_038679473_1].
- Fe3+ [extracellular space] -> Fe3+ [cytosol]. Ferric iron uptake, plasma membrane, no gene assigned.
- Phosphoenolpyruvate [cytosol] + D-Fructose [extracellular space] -> D-Fructose 1-phosphate [cytosol] + Pyruvate [cytosol]. D-fructose transport via PEP:Pyr PTS, encoded by DYA11_RS10420 [WP_029377721_1].
- D-Galacturonate [extracellular space] + H+ [extracellular space] <-> D-Galacturonate [cytosol] + H+ [cytosol]. D-galacturonate transport via proton symport, reversible, encoded by DYA11_RS02310 [WP_029378261_1].
- D-Gluconate [extracellular space] + H+ [extracellular space] <-> D-Gluconate [cytosol] + H+ [cytosol]. D-gluconate transport via proton symport, reversible, encoded by DYA11_RS02365 [WP_029378272_1].
- Phosphoenolpyruvate [cytosol] + D-Glucose [extracellular space] -> D-Glucose 6-phosphate [cytosol] + Pyruvate [cytosol]. D-glucose transport via PEP:Pyr PTS, encoded by DYA11_RS07175 [WP_029377292_1] and ptsG [WP_029378105_1] and WP_029378208.1.
- D-Glucuronate [extracellular space] + H+ [extracellular space] <-> D-Glucuronate [cytosol] + H+ [cytosol]. D-glucuronate transport via proton symport, reversible, encoded by DYA11_RS02310 [WP_029378261_1] or WP_038679225.1.
- ATP [cytosol] + H2O [cytosol] + L-Glutamate [extracellular space] -> ADP [cytosol] + L-Glutamate [cytosol] + H+ [cytosol] + Phosphate [cytosol]. L-glutamate transport via ABC system (EC 3.6.3.21), encoded by DYA11_RS05170 [WP_029376877_1] and DYA11_RS05175 [WP_029376878_1].
- L-Glutamate [extracellular space] + H+ [extracellular space] <-> L-Glutamate [cytosol] + H+ [cytosol]. L glutamate transport via proton symport  reversible, encoded by WP_029376888.1 or WP_029378420.1 or DYA11_RS12240 [WP_029378887_1].
- L-Glutamate [extracellular space] + Sodium [extracellular space] -> L-Glutamate [cytosol] + Sodium [cytosol]. Na+/glutamate symport, encoded by WP_029376888.1 or WP_038679576.1.
- ATP [cytosol] + H2O [cytosol] + Glycine betaine [extracellular space] -> ADP [cytosol] + Glycine betaine [cytosol] + H+ [cytosol] + Phosphate [cytosol]. Glycine betaine transport via ABC system, encoded by (DYA11_RS10315 [WP_029377702_1] and DYA11_RS10320 [WP_029377703_1]) or (DYA11_RS02605 [WP_017722793_1] and DYA11_RS02610 [WP_029378320_1] and DYA11_RS02615 [WP_029378321_1] and WP_080704783.1).
- Glycine betaine [extracellular space] + H+ [extracellular space] <-> Glycine betaine [cytosol] + H+ [cytosol]. Glycine betaine transport via proton symport, reversible, encoded by DYA11_RS07635 [WP_029377387_1] or DYA11_RS03815 [WP_029378535_1].
- Phosphate [cytosol] + Glycerol 3-phosphate [extracellular space] -> Glycerol 3-phosphate [cytosol] + Phosphate [extracellular space]. Glycerol-3-phosphate : phosphate antiporter, encoded by glpT [WP_037557259_1].
- H+ [periplasm] + Hexadecanoate (n-C16:0) [periplasm] -> H+ [cytosol] + Hexadecanoate (n-C16:0) [cytosol]. Hexadecanoate transport via proton symport, encoded by DYA11_RS04915 [WP_029378983_1].
- H+ [extracellular space] + L-Histidine [extracellular space] <-> H+ [cytosol] + L-Histidine [cytosol]. L histidine reversible transport via proton symport, encoded by DYA11_RS11250 [WP_037557097_1].
- Indole 3 acetaldehyde [cytosol] <-> Indole 3 acetaldehyde [extracellular space]. Indoleacetaldehyde transport  extracellular, no gene assigned.
- H+ [extracellular space] + L-Isoleucine [extracellular space] <-> H+ [cytosol] + L-Isoleucine [cytosol]. L isoleucine reversible transport via proton symport, encoded by brnQ [WP_029376847_1] or WP_038678478.1.
- H+ [extracellular space] + Myo-Inositol [extracellular space] <-> H+ [cytosol] + Myo-Inositol [cytosol]. Inositol transport in via proton symport, no gene assigned.
- H+ [extracellular space] + L-Leucine [extracellular space] <-> H+ [cytosol] + L-Leucine [cytosol]. L leucine reversible transport via proton symport, encoded by brnQ [WP_029376847_1] or WP_038678478.1.
- L-Lysine [cytosol] + H+ [extracellular space] -> H+ [cytosol] + L-Lysine [extracellular space]. L lysine transport out via proton antiport reversible, encoded by DYA11_RS10530 [WP_029377743_1].
- L-Malate [extracellular space] + Sodium [extracellular space] -> L-Malate [cytosol] + Sodium [cytosol]. Namalate symporter, encoded by DYA11_RS11030 [WP_029377840_1].
- ATP [cytosol] + H2O [cytosol] + Maltose [extracellular space] -> ADP [cytosol] + H+ [cytosol] + Maltose [cytosol] + Phosphate [cytosol]. Maltose transport via ABC system (EC 3.6.3.19), no gene assigned.
- H+ [extracellular space] + D-Mannose 1-phosphate [extracellular space] <-> H+ [cytosol] + D-Mannose 1-phosphate [cytosol]. MAN1P transport inout via proton symport, no gene assigned.
- H+ [extracellular space] + D-Mannose 6-phosphate [extracellular space] <-> H+ [cytosol] + D-Mannose 6-phosphate [cytosol]. MAN6P transport inout via proton symport, no gene assigned.
- ATP [cytosol] + H2O [cytosol] + L-Methionine [extracellular space] -> ADP [cytosol] + H+ [cytosol] + L-Methionine [cytosol] + Phosphate [cytosol]. L-methionine transport via ABC system, encoded by DYA11_RS09665 [WP_017722389_1] and DYA11_RS09670 [WP_017722390_1] and DYA11_RS09660 [WP_029377595_1].
- ATP [cytosol] + H2O [cytosol] + L Methionine S oxide [extracellular space] -> ADP [cytosol] + H+ [cytosol] + Phosphate [cytosol] + L Methionine S oxide [cytosol]. L methionine S oxide transport via ABC system, encoded by DYA11_RS09665 [WP_017722389_1] and DYA11_RS09670 [WP_017722390_1] and DYA11_RS09660 [WP_029377595_1].
- ATP [cytosol] + H2O [cytosol] + L methionine R oxide [extracellular space] -> ADP [cytosol] + H+ [cytosol] + Phosphate [cytosol] + L methionine R oxide [cytosol]. L methionine R oxide transport via ABC system, encoded by DYA11_RS09665 [WP_017722389_1] and DYA11_RS09670 [WP_017722390_1] and DYA11_RS09660 [WP_029377595_1].
- ATP [cytosol] + H2O [cytosol] + Magnesium [extracellular space] -> ADP [cytosol] + H+ [cytosol] + Magnesium [cytosol] + Phosphate [cytosol]. Magnesium transport via ABC system (EC 3.6.3.2), encoded by WP_038679058.1.
- Magnesium [extracellular space] -> Magnesium [cytosol]. Magnesium transport in/out via permease (no H+), encoded by mgtE [WP_029379141_1] or corA [WP_038679038_1].
- ATP [cytosol] + H2O [cytosol] + Mn2+ [extracellular space] -> ADP [cytosol] + H+ [cytosol] + Mn2+ [cytosol] + Phosphate [cytosol]. Manganese transport via ABC system (EC 3.6.3.35), encoded by WP_029378348.1 or (WP_029377181.1 and WP_038678560.1) or (DYA11_RS10760 [WP_029377788_1] and mntC [WP_029377790_1] and DYA11_RS10765 [WP_037557076_1]).
- Phosphoenolpyruvate [cytosol] + D-Mannitol [extracellular space] -> D-Mannitol 1-phosphate [cytosol] + Pyruvate [cytosol]. Mannitol transport via PEP:Pyr PTS, encoded by DYA11_RS03985 [WP_029378028_1] and DYA11_RS03995 [WP_038678940_1].
- H+ [extracellular space] + Mn2+ [extracellular space] -> H+ [cytosol] + Mn2+ [cytosol]. Manganese transport in via proton symport, encoded by DYA11_RS11265 [WP_029377887_1] or WP_038679674.1.
- Sodium [cytosol] + 2 H+ [extracellular space] -> 2 H+ [cytosol] + Sodium [extracellular space]. Sodium proton antiporter (H:NA is 2), encoded by DYA11_RS09490 [WP_029377558_1] or DYA11_RS10775 [WP_029377791_1] or WP_029378335.1.
- H+ [periplasm] + Octadecanoate (n-C18:0) [periplasm] -> H+ [cytosol] + Octadecanoate (n-C18:0) [cytosol]. Octadecanoate transport via proton symport, no gene assigned.
- H+ [periplasm] + Octadecenoate (n-C18:1) [periplasm] -> H+ [cytosol] + Octadecenoate (n-C18:1) [cytosol]. Octadecenoate transport via proton symport, no gene assigned.
- ATP [cytosol] + H2O [cytosol] + Phosphate [extracellular space] -> ADP [cytosol] + H+ [cytosol] + 2 Phosphate [cytosol]. Phosphate transport via ABC system (EC 3.6.3.27), encoded by DYA11_RS07395 [WP_029377336_1] and pstC [WP_029377337_1] and WP_029377338.1 and pstB [WP_029377339_1].
- 3 Sodium [extracellular space] + Phosphate [extracellular space] -> 3 Sodium [cytosol] + Phosphate [cytosol]. Phosphate transport in/out via three Na+ symporter, encoded by DYA11_RS02935 [WP_029378384_1].
- ATP [cytosol] + H2O [cytosol] + L-Proline [extracellular space] -> ADP [cytosol] + H+ [cytosol] + Phosphate [cytosol] + L-Proline [cytosol]. L-proline transport via ABC system, encoded by (DYA11_RS10315 [WP_029377702_1] and DYA11_RS10320 [WP_029377703_1]) or (DYA11_RS02605 [WP_017722793_1] and DYA11_RS02610 [WP_029378320_1] and DYA11_RS02615 [WP_029378321_1] and WP_080704783.1).
- H+ [extracellular space] + Raffinose [extracellular space] -> H+ [cytosol] + Raffinose [cytosol]. Raffinose transport in via proton symport, no gene assigned.
- H+ [extracellular space] + Riboflavin [extracellular space] -> H+ [cytosol] + Riboflavin [cytosol]. Riboflavin transport in via proton symport, encoded by DYA11_RS06900 [WP_029377241_1].
- H+ [extracellular space] + L-Serine [extracellular space] <-> H+ [cytosol] + L-Serine [cytosol]. L serine reversible transport via proton symport, encoded by WP_038679017.1.
- H+ [extracellular space] + Sulfate [extracellular space] -> H+ [cytosol] + Sulfate [cytosol]. Sulfate transport in via proton symport, encoded by WP_038679193.1.
- ATP [cytosol] + H2O [cytosol] + Spermidine [extracellular space] -> ADP [cytosol] + H+ [cytosol] + Phosphate [cytosol] + Spermidine [cytosol]. Spermidine transport via ABC system (EC 3.6.3.31), encoded by DYA11_RS08780 [WP_029379065_1] and DYA11_RS08785 [WP_029379066_1] and DYA11_RS08790 [WP_029379067_1] and WP_038678284.1.
- Sulfur [extracellular space] <-> Sulfur [cytosol]. Sulfur diffusion, spontaneous (no gene).
- Phosphoenolpyruvate [cytosol] + Sucrose [extracellular space] -> Pyruvate [cytosol] + Sucrose 6-phosphate [cytosol]. Sucrose transport via PEP:Pyr PTS, encoded by WP_029378380.1 or (DYA11_RS08880 [WP_017724134_1] and DYA11_RS03295 [WP_029378454_1] and WP_038678276.1).
- ATP [cytosol] + H2O [cytosol] + Taurine [extracellular space] -> ADP [cytosol] + H+ [cytosol] + Phosphate [cytosol] + Taurine [cytosol]. Taurine transport via ABC system (EC 3.6.3.36), no gene assigned.
- Phosphoenolpyruvate [cytosol] + Trehalose [extracellular space] -> Pyruvate [cytosol] + Alpha,alpha'-Trehalose 6-phosphate [cytosol]. Trehalose transport via PEP:Pyr PTS (EC 2.7.1.69), encoded by treP [WP_038679655_1].
- H+ [periplasm] + Tetradecanoate (n-C14:0) [periplasm] -> H+ [cytosol] + Tetradecanoate (n-C14:0) [cytosol]. Tetradecanoate transport via proton symport, no gene assigned.
- H+ [extracellular space] + Uracil [extracellular space] -> H+ [cytosol] + Uracil [cytosol]. Uracil transport in via proton symport, encoded by DYA11_RS08400 [WP_029377533_1].
- H+ [extracellular space] + L-Valine [extracellular space] <-> H+ [cytosol] + L-Valine [cytosol]. L valine reversible transport via proton symport, encoded by brnQ [WP_029376847_1] or WP_038678478.1.
- H+ [extracellular space] + Xanthine [extracellular space] -> H+ [cytosol] + Xanthine [cytosol]. Xanthine transport in via proton symport, encoded by pbuX [WP_038679582_1].
- H+ [extracellular space] + D-Xylose [extracellular space] -> H+ [cytosol] + D-Xylose [cytosol]. D-xylose transport in via proton symport, encoded by xylE [WP_029378560_1] or WP_037557216.1.
- Formate [extracellular space] + H+ [extracellular space] -> Formate [cytosol] + H+ [cytosol]. Formate transport in via proton symport, encoded by DYA11_RS03275 [WP_029378450_1].
- Formate [cytosol] + H+ [extracellular space] -> H+ [cytosol] + Formate [extracellular space]. Formate transport out via proton antiport, encoded by DYA11_RS03275 [WP_029378450_1].
- H+ [extracellular space] + Nitrite [extracellular space] <-> H+ [cytosol] + Nitrite [cytosol]. Nitrite transport in via proton symport, reversible, encoded by DYA11_RS03275 [WP_029378450_1].
- Nitrite [cytosol] + Nitrate [extracellular space] -> Nitrate [cytosol] + Nitrite [extracellular space]. Nitrate transport in via nitrite antiport, encoded by DYA11_RS02875 [WP_038679065_1].
- ATP [cytosol] + H2O [cytosol] + D-Ribose [extracellular space] -> ADP [cytosol] + H+ [cytosol] + Phosphate [cytosol] + D-Ribose [cytosol]. D-ribose transport via ABC system (EC 3.6.3.17), encoded by DYA11_RS07555 [WP_029377372_1] and WP_038678444.1 and WP_038678446.1 and WP_038678448.1.
- ATP [cytosol] + H2O [cytosol] + D-Ribose [cytosol] -> ADP [cytosol] + H+ [cytosol] + Phosphate [cytosol] + D-Ribose [extracellular space]. D ribose transport out via ABC system, encoded by DYA11_RS07555 [WP_029377372_1] and WP_038678444.1 and WP_038678446.1 and WP_038678448.1.
- Zinc [cytosol] + H+ [extracellular space] + Potassium [extracellular space] -> H+ [cytosol] + Potassium [cytosol] + Zinc [extracellular space]. Zinc transport out via antiport, encoded by czrB [WP_029378020_1].
- ATP [cytosol] + H2O [cytosol] + Zinc [extracellular space] -> ADP [cytosol] + H+ [cytosol] + Phosphate [cytosol] + Zinc [cytosol]. Zinc transport via ABC system (EC 3.6.3.5), encoded by WP_029378348.1 or (WP_029377181.1 and WP_038678560.1) or (DYA11_RS10760 [WP_029377788_1] and mntC [WP_029377790_1] and DYA11_RS10765 [WP_037557076_1]).

Genes: nagE, WP_038679121.1, WP_029376888.1, czrB, DYA11_RS10315, DYA11_RS10320, DYA11_RS02605, DYA11_RS02610, DYA11_RS02615, WP_080704783.1, WP_038678178.1, DYA11_RS08910, WP_038678271.1, DYA11_RS03770, DYA11_RS03775, DYA11_RS03765, WP_038679195.1, WP_038679371.1, alsT, DYA11_RS09190, WP_038679017.1, eutH, ychF, feoB, DYA11_RS03275, DYA11_RS10420, DYA11_RS02310, DYA11_RS02365, DYA11_RS07175, ptsG, WP_029378208.1, WP_038679225.1, DYA11_RS05170, DYA11_RS05175, WP_029378420.1, DYA11_RS12240, WP_038679576.1, DYA11_RS07635, DYA11_RS03815, glpT, DYA11_RS04915, DYA11_RS11250, brnQ, WP_038678478.1, DYA11_RS10530, DYA11_RS11030, DYA11_RS09665, DYA11_RS09670, DYA11_RS09660, WP_038679058.1, mgtE, corA, WP_029378348.1, WP_029377181.1, WP_038678560.1, DYA11_RS10760, mntC, DYA11_RS10765, DYA11_RS03985, DYA11_RS03995, DYA11_RS11265, WP_038679674.1, DYA11_RS09490, DYA11_RS10775, WP_029378335.1, DYA11_RS02875, DYA11_RS07395, pstC, WP_029377338.1, pstB, DYA11_RS02935, DYA11_RS07555, WP_038678444.1, WP_038678446.1, WP_038678448.1, DYA11_RS06900, WP_038679193.1, DYA11_RS08780, DYA11_RS08785, DYA11_RS08790, WP_038678284.1, WP_029378380.1, DYA11_RS08880, DYA11_RS03295, WP_038678276.1, treP, DYA11_RS08400, pbuX, xylE, WP_037557216.1